Starch and sucrose metabolism in Rhizobium leguminosarum
Subsystem of Rhizobium_leguminosarum_2A1_SEED_model (elenagasl/regolith-fertilization-models), a genome-scale metabolic model of Rhizobium leguminosarum. It holds 13 reactions and 18 genes.
The model file names no subsystems; reactions are grouped by the subsystem or pathway that their identifiers have in BiGG, VMH, KEGG or MetaCyc, so a group may be only a fragment of its pathway.

reaction | equation | compartment | EC | gene rule | PMID
maltose glucohydrolase | H2O + Maltose => 2 D-Glucose | cytosol_0 | 3.2.1.20 | (fig|384.1066.peg.5299 or fig|384.1066.peg.2197) or fig|384.1066.peg.7939 | -
Amylomaltase (maltotetraose) | Maltose + Maltotetraose <=> D-Glucose + Maltopentaose | cytosol_0 | 2.4.1.25, 2.4.1.8, 3.2.1.20 | fig|384.1066.peg.7424 | -
D-Glucoside glucohydrolase | H2O + D-Glucoside <=> D-Glucose + ROH | cytosol_0 | 3.2.1.21 | fig|384.1066.peg.4411 or fig|384.1066.peg.6497 or fig|384.1066.peg.1911 or fig|384.1066.peg.1157 | -
Amylomaltase (maltopentaose) | Maltose + Maltopentaose <=> D-Glucose + Maltohexaose | cytosol_0 | 2.4.1.25, 2.4.1.8, 3.2.1.20 | fig|384.1066.peg.7424 | -
Amylomaltase (maltotriose) | Maltose + Amylotriose <=> D-Glucose + Maltotetraose | cytosol_0 | 2.4.1.25, 2.4.1.8, 3.2.1.20 | fig|384.1066.peg.7424 | -
Dextrin 6-alpha-D-glucanohydrolase | H2O + Starch <=> D-Glucose + Amylose | cytosol_0 | 3.2.1.33 | fig|384.1066.peg.972 or fig|384.1066.peg.4407 | -
Maltose alpha-D-glucosylmutase | Maltose <=> TRHL | cytosol_0 | 5.4.99.16 | fig|384.1066.peg.7412 or fig|384.1066.peg.6312 | -
ATP alpha D glucose 1 phosphate adenylyltransferase | ATP + Glucose-1-phosphate <=> PPi + ADPglucose | cytosol_0 | 2.7.7.27 | unknown gene and fig|384.1066.peg.5990 | -
cellobiose glucohydrolase | H2O + CELB => 2 beta-D-Glucose | cytosol_0 | 3.2.1.21 | fig|384.1066.peg.7941 or (fig|384.1066.peg.1911 or fig|384.1066.peg.6497 or fig|384.1066.peg.4411 or fig|384.1066.peg.1157) | -
UDPglucuronate 4-epimerase | UDPglucuronate <=> UDPgalacturonate | cytosol_0 | 5.1.3.6 | fig|384.1066.peg.3344 | -
Trehalose-6-phosphate phosphohydrolase | H2O + Trehalose 6-phosphate => Phosphate + TRHL | cytosol_0 | 3.1.3.12 | fig|384.1066.peg.148 | -
cellobiose glucohydrolase | H2O + CELB => 2 D-Glucose | cytosol_0 | 3.2.1.21, 3.2.1.74 | fig|384.1066.peg.7941 or (fig|384.1066.peg.1157 or fig|384.1066.peg.6497 or fig|384.1066.peg.1911 or fig|384.1066.peg.4411) | -
GTP:alpha-D-glucose-1-phosphate guanylyltransferase | GTP + Glucose-1-phosphate <=> PPi + GDP-glucose | cytosol_0 | 2.7.7.34 | fig|384.1066.peg.1461 or fig|384.1066.peg.1460 | -

Genes: fig|384.1066.peg.5299, fig|384.1066.peg.2197, fig|384.1066.peg.7939, fig|384.1066.peg.7424, fig|384.1066.peg.7412, fig|384.1066.peg.6312, fig|384.1066.peg.5990, fig|384.1066.peg.4411, fig|384.1066.peg.6497, fig|384.1066.peg.1911, fig|384.1066.peg.1157, fig|384.1066.peg.7941, fig|384.1066.peg.3344, fig|384.1066.peg.148, fig|384.1066.peg.972, fig|384.1066.peg.4407, fig|384.1066.peg.1461, fig|384.1066.peg.1460